One subsystem of 43131.3 (emmamglass/ProbioticsAndWomensHealth), a genome-scale metabolic model of Tissierella praeacuta: 11 reactions and 19 genes.
The model file names no subsystems; reactions are grouped by the subsystem or pathway that their identifiers have in BiGG, VMH, KEGG or MetaCyc, so a group may be only a fragment of its pathway.
Gene identifiers with a prefix, such as fhw:RN87_10640, appear to be sequence matches in KEGG and can belong to other species.

1. Gtp 8,9-Hydrolase, EC 3.5.4.16
   H2O + GTP -> Formamidopyrimidine nucleoside triphosphate + H+  (cytosol)
   Genes: fhw:RN87_10640 or top:TOPB45_1607 or rto:RTO_04670

2. Formamidopyrimidine Nucleoside Triphosphate Amidohydrolase, EC 3.5.4.16
   H2O + Formamidopyrimidine nucleoside triphosphate <-> Formate + 2,5-Diaminopyrimidine nucleoside triphosphate + H+  (cytosol)
   Genes: fhw:RN87_10640 or top:TOPB45_1607 or rto:RTO_04670

3. 2,5-Diaminopyrimidine Nucleoside Triphosphate Mutase, EC 3.5.4.16
   2,5-Diaminopyrimidine nucleoside triphosphate <-> 2,5-Diamino-6-(5'-triphosphoryl-3',4'-trihydroxy-2'-oxopentyl)- amino-4-oxopyrimidine  (cytosol)
   Genes: fhw:RN87_10640 or top:TOPB45_1607 or rto:RTO_04670

4. 2-Amino-4-Hydroxy-6-(Erythro-1,2,3-Trihydroxypropyl) Dihydropteridine Triphosphate Hydrolase, EC 3.5.4.16
   2,5-Diamino-6-(5'-triphosphoryl-3',4'-trihydroxy-2'-oxopentyl)- amino-4-oxopyrimidine -> 7,8-Dihydroneopterin 3'-triphosphate + H2O  (cytosol)
   Genes: fhw:RN87_10640 or top:TOPB45_1607 or rto:RTO_04670

5. 2-Amino-4-Hydroxy-6-(Erythro-1,2,3-Trihydroxypropyl) Dihydropteridine Triphosphate Phosphohydrolase (Alkaline Optimum), EC 3.1.3.1
   3 H2O + 7,8-Dihydroneopterin 3'-triphosphate -> 3 Phosphate + 2 H+ + Dihydroneopterin  (cytosol)
   Genes: aoe:Clos_0143

6. Dihydroneopterin Aldolase, EC 4.1.2.25
   Dihydroneopterin <-> Glycolaldehyde + 6-hydroxymethyl dihydropterin  (cytosol)
   Genes: fus:HMPREF0409_01880

7. 2-amino-4-hydroxy-6-hydroxymethyldihydropteridine diphosphokinase, EC 2.7.6.3
   6-hydroxymethyl dihydropterin + ATP <-> 2-Amino-4-hydroxy-6-hydroxymethyl-7-8-dihydropteridinediphosphate + AMP + 2 H+  (cytosol)
   Genes: metf:CFE53_02510 or fus:HMPREF0409_01880

8. (2-amino-4-hydroxy-7,8-dihydropteridin-6-yl)methyl-diphosphate:4-aminobenzoate 2-amino-4-hydroxydihydropteridine-6-methenyltransferase, EC 2.5.1.15
   ABEE + 2-Amino-4-hydroxy-6-hydroxymethyl-7-8-dihydropteridinediphosphate -> Dihydropteroate + PPi  (cytosol)
   Genes: rto:RTO_04690

9. 2-Amino-4-hydroxy-6-hydroxymethyl-7,8-dihydropteridine:4-, EC 2.5.1.15
   ABEE + 6-hydroxymethyl dihydropterin <-> H2O + Dihydropteroate  (cytosol)
   Genes: rto:RTO_04690

10. 7,8-dihydrofolate synthetase, EC 6.3.2.12, 6.3.2.17
   ATP + L-Glutamate + Dihydropteroate -> ADP + Phosphate + H+ + Dihydrofolate  (cytosol)
   Genes: spoa:EQM13_06755

11. Molybdenum Cofactor Biosynthesis Protein 1, EC 4.1.99.18
   H2O + GTP -> 8-amino-2,12,12-trihydroxy-4,4a,5a,6,9,10,11,11a,12,12a-decahydro-[1,3,2]dioxaphosphinino[4',5':5,6]pyrano[3,2-g]pteridine 2-oxide + PPi + H+  (cytosol)
   Genes: aman:B6F84_10815 or tch:CHITON_0300 or hsn:DV733_03025 or fnk:E1750_04095 or ckn:Calkro_1824 or csep:CP523_15675 or mru:mru_0337 or psky:A6B44_05570 or ths:TES1_1022 or cad:Curi_c29240 or mpz:Marpi_1498

Genes: fhw:RN87_10640, top:TOPB45_1607, rto:RTO_04670, aman:B6F84_10815, tch:CHITON_0300, hsn:DV733_03025, fnk:E1750_04095, ckn:Calkro_1824, csep:CP523_15675, mru:mru_0337, psky:A6B44_05570, ths:TES1_1022, cad:Curi_c29240, mpz:Marpi_1498, metf:CFE53_02510, fus:HMPREF0409_01880, rto:RTO_04690, spoa:EQM13_06755, aoe:Clos_0143

Subsystem: Folate biosynthesis